One subsystem of 1316409.3 (emmamglass/PATHGENN), a genome-scale metabolic model of Streptococcus sp. HSISB1: 6 reactions and 2 genes.
The model file names no subsystems; reactions are grouped by the subsystem or pathway that their identifiers have in BiGG, VMH, KEGG or MetaCyc, so a group may be only a fragment of its pathway.
Gene identifiers with a prefix, such as smn:SMA_0701, appear to be sequence matches in KEGG and can belong to other species.

1. 2-(2'-methylthio)ethylmalate hydroxymutase, EC 5.4.4.-
   2-(2'-Methylthio)ethylmalate ⇌ 3-(2'-Methylthio)ethylmalate  (cytosol)
   Genes: smn:SMA_0701 or sif:Sinf_0594

2. 2-(3'-methylthio)heptylmalate hydroxymutase, EC 5.4.4.-
   2-(7'-Methylthio)heptylmalate ⇌ 3-(7'-Methylthio)heptylmalate  (cytosol)
   Genes: smn:SMA_0701 or sif:Sinf_0594

3. 2-(3'-methylthio)butylmalate hydroxymutase, EC 5.4.4.-
   2-(4'-Methylthio)butylmalate ⇌ 3-(4'-Methylthio)butylmalate  (cytosol)
   Genes: smn:SMA_0701 or sif:Sinf_0594

4. 2-(3'-methylthio)pentylmalate hydroxymutase, EC 5.4.4.-
   2-(5'-Methylthio)pentylmalate ⇌ 3-(5'-Methylthio)pentylmalate  (cytosol)
   Genes: smn:SMA_0701 or sif:Sinf_0594

5. 2-(3'-methylthio)hexylmalate hydroxymutase, EC 5.4.4.-
   2-(6'-Methylthio)hexylmalate ⇌ 3-(6'-Methylthio)hexylmalate  (cytosol)
   Genes: smn:SMA_0701 or sif:Sinf_0594

6. 2-(3'-methylthio)propylmalate hydroxymutase, EC 5.4.4.-
   2-(3'-Methylthio)propylmalate ⇌ 3-(3'-Methylthio)propylmalate  (cytosol)
   Genes: smn:SMA_0701 or sif:Sinf_0594

Subsystem: Glucosinolate biosynthesis